Vitamin B12 metabolism in Bacillus cereus VD107
Subsystem of AGORA2 Bacillus cereus VD107, a genome-scale metabolic model of Bacillus cereus VD107, version 2.01. It holds 12 reactions and 9 genes.

1. adenosylcobinamide amidohydrolase, EC 3.5.1.90
   adenosyl-cobyric acid + 1-Aminopropan-2-ol ⇌ Adenosyl cobinamide + Water  (cytosol)
   Genes: WP_002175044.1

2. Adenosyl cobinamide kinase, EC 2.7.1.156
   Adenosyl cobinamide + ATP → Adenosyl cobinamide phosphate + ADP + proton  (cytosol)

3. Adenosyl cobinamide phosphate guanyltransferase, EC 2.7.1.156
   Adenosyl cobinamide phosphate + GTP + proton → Adenosine-GDP-cobinamide + Diphosphate  (cytosol)

4. Adenosylcobalamin 5-phosphate synthase, EC 3.1.3.73
   Adenosine-GDP-cobinamide + N1-(alpha-D-ribosyl)-5,6-dimethylbenzimidazole → Adenosylcobalamin + GMP + proton  (cytosol)

5. Cobinamide adenyltransferase, EC 2.5.1.17
   ATP + Cobinamide + proton ⇌ Adenosyl cobinamide + triphosphate(5-)  (cytosol)

6. Oxygen Independent coproporphyrinogen-III oxidase, EC 1.3.99.22
   2 S-Adenosyl-L-methionine + Coproporphyrinogen III → 2 Carbon dioxide + 2 5-Deoxyadenosine + 2 L-methionine + Protoporphyrinogen IX  (cytosol)
   Genes: IIM_RS00710

7. cob(I)yrinic acid a,c-diamide adenosyltransferase, EC 2.5.1.17
   ATP + Cob(I)yrinate a,c diamide + proton → Adenosyl cobyrinate diamide + triphosphate(5-)  (cytosol)
   Genes: 1053229.3.720_30.peg

8. alpha-ribazole 5-phosphate phosphatase, EC 3.1.3.-
   N1-(5-Phospho-alpha-D-ribosyl)-5,6-dimethylbenzimidazole + Water → hydrogenphosphate + N1-(alpha-D-ribosyl)-5,6-dimethylbenzimidazole  (cytosol)

9. S adenosyl L methionine uroporphyrinogen III C methyltransferase
   S-Adenosyl-L-methionine + Uroporphyrinogen III ⇌ S-Adenosyl-L-homocysteine + proton + Precorrin 1  (cytosol)
   Genes: IIM_RS06175 or IIM_RS03345

10. S adenosyl L methionine precorrin 1 C methyltransferase
   S-Adenosyl-L-methionine + Precorrin 1 ⇌ S-Adenosyl-L-homocysteine + dihydrosirohydrochlorin  (cytosol)
   Genes: IIM_RS06175 or IIM_RS03345

11. sirohydrochlorin dehydrogenase (NAD), EC 1.3.1.76, 2.1.1.107
   dihydrosirohydrochlorin + Nicotinamide adenine dinucleotide → proton + Nicotinamide adenine dinucleotide - reduced + sirohydrochlorin  (cytosol)
   Genes: 1053229.3.1256_1.peg or 1053229.3.1258_2.peg or 1053229.3.671_2.peg or 1053229.3.673_1.peg

12. sirohydrochlorin ferrochelatase, EC 2.1.1.107, 1.3.1.76, 4.99.1.4
   Fe2+ + sirohydrochlorin → 3 proton + Siroheme  (cytosol)